Beta oxidation of unsaturated fatty acids (n-9) (peroxisomal) in Homo sapiens
Subsystem of blankName (saracardoso/Metabolic_Models), a genome-scale metabolic model of Homo sapiens. It holds 38 reactions and 9 genes.

- hexacosenoyl-CoA + O2 -> H2O2 + trans,cis-2,17-hexacosadienoyl-CoA in the peroxisome. MAR03326 (EC 1.3.3.6), encoded by ACOX3 or ACOX1.
- H2O + trans,cis-2,17-hexacosadienoyl-CoA -> 3(S)-hydroxy-hexacosenoyl-CoA in the peroxisome. MAR03327 (EC 4.2.1.17), encoded by HADHA and EHHADH and ECI1 and ECI2.
- 3(S)-hydroxy-hexacosenoyl-CoA + NAD+ -> 3-oxo-hexacosenoyl-CoA + H+ + NADH in the peroxisome. MAR03328 (EC 1.1.1.35, 1.1.1.211), encoded by ACAA1 and EHHADH and HSD17B4.
- 3-oxo-hexacosenoyl-CoA + CoA -> (15Z)-tetracosenoyl-CoA + acetyl-CoA in the peroxisome. MAR03329 (EC 2.3.1.16), encoded by ACAA1 and MYO5B.
- (15Z)-tetracosenoyl-CoA + O2 -> H2O2 + trans,cis-2,15-tetracosadienoyl-CoA in the peroxisome. MAR03330 (EC 1.3.3.6), encoded by ACOX3 or ACOX1.
- H2O + trans,cis-2,15-tetracosadienoyl-CoA -> 3(S)-hydroxy-cis-15-tetracosaenoyl-CoA in the peroxisome. MAR03331 (EC 4.2.1.17), encoded by HADHA and EHHADH and ECI1 and ECI2.
- 3(S)-hydroxy-cis-15-tetracosaenoyl-CoA + NAD+ -> 3-oxo-cis-15-tetracosaenoyl-CoA + H+ + NADH in the peroxisome. MAR03332 (EC 1.1.1.35, 1.1.1.211), encoded by ACAA1 and EHHADH and HSD17B4.
- 3-oxo-cis-15-tetracosaenoyl-CoA + CoA -> (13Z)-docosenoyl-CoA + acetyl-CoA in the peroxisome. MAR03333 (EC 2.3.1.16), encoded by ACAA1 and MYO5B.
- (13Z)-docosenoyl-CoA + O2 -> H2O2 + trans,cis-2,13-docosadienoyl-CoA in the peroxisome. MAR03334 (EC 1.3.3.6), encoded by ACOX3 or ACOX1.
- H2O + trans,cis-2,13-docosadienoyl-CoA -> 3(S)-hydroxy-13-cis-docosenoyl-CoA in the peroxisome. MAR03335 (EC 4.2.1.17), encoded by HADHA and EHHADH and ECI1 and ECI2.
- 3(S)-hydroxy-13-cis-docosenoyl-CoA + NAD+ -> 3-oxo-13cis-docosenoyl-CoA + H+ + NADH in the peroxisome. MAR03336 (EC 1.1.1.35, 1.1.1.211), encoded by ACAA1 and EHHADH and HSD17B4.
- 3-oxo-13cis-docosenoyl-CoA + CoA -> (11Z)-eicosenoyl-CoA + acetyl-CoA in the peroxisome. MAR03337 (EC 2.3.1.16), encoded by ACAA1 and MYO5B.
- (11Z)-eicosenoyl-CoA + O2 -> H2O2 + trans,cis-2,11-eicosadienoyl-CoA in the peroxisome. MAR03338 (EC 1.3.3.6), encoded by ACOX3 or ACOX1.
- H2O + trans,cis-2,11-eicosadienoyl-CoA -> 3(S)-hydroxy-11-cis-eicosenoyl-CoA in the peroxisome. MAR03339 (EC 4.2.1.17), encoded by HADHA and EHHADH and ECI1 and ECI2.
- 3(S)-hydroxy-11-cis-eicosenoyl-CoA + NAD+ -> 3-oxo-11-cis-eicosenoyl-CoA + H+ + NADH in the peroxisome. MAR03340 (EC 1.1.1.35, 1.1.1.211), encoded by ACAA1 and EHHADH and HSD17B4.
- 3-oxo-11-cis-eicosenoyl-CoA + CoA -> acetyl-CoA + oleoyl-CoA in the peroxisome. MAR03341 (EC 2.3.1.16), encoded by ACAA1 and MYO5B.
- O2 + oleoyl-CoA -> H2O2 + trans,cis-octadeca-2,9-dienoyl-CoA in the peroxisome. MAR03342 (EC 1.3.3.6), encoded by ACOX3 or ACOX1.
- H2O + trans,cis-octadeca-2,9-dienoyl-CoA -> (S)-3-hydroxyoleyleoyl-CoA in the peroxisome. MAR03343 (EC 4.2.1.17), encoded by HADHA and EHHADH and ECI1 and ECI2.
- (S)-3-hydroxyoleyleoyl-CoA + NAD+ -> 3-oxooleoyl-CoA + H+ + NADH in the peroxisome. MAR03344 (EC 1.1.1.35, 1.1.1.211), encoded by ACAA1 and EHHADH and HSD17B4.
- 3-oxooleoyl-CoA + CoA -> 7-hexadecenoyl-CoA + acetyl-CoA in the peroxisome. MAR03345 (EC 2.3.1.16), encoded by ACAA1 and MYO5B.
- 7-hexadecenoyl-CoA + O2 -> H2O2 + trans,cis-hexadeca-2,7-dienoyl-CoA in the peroxisome. MAR03346 (EC 1.3.3.6), encoded by ACOX3 or ACOX1. PMID 1047780, 8973539, 11135616.
- H2O + trans,cis-hexadeca-2,7-dienoyl-CoA -> (S)-3-hydroxy-7-hexadecenoyl-CoA in the peroxisome. MAR03347 (EC 4.2.1.17), encoded by HADHA and EHHADH and ECI1 and ECI2. PMID 9920399, 10407780, 9568246, 7923814.
- (S)-3-hydroxy-7-hexadecenoyl-CoA + NAD+ -> 3-oxo-7-hexadecenoyl-CoA + H+ + NADH in the peroxisome. MAR03348 (EC 1.1.1.35, 1.1.1.211), encoded by ACAA1 and EHHADH and HSD17B4. PMID 7923814, 8319713, 11427448, 9920399.
- 3-oxo-7-hexadecenoyl-CoA + CoA -> 5-tetradecenoyl-CoA + acetyl-CoA in the peroxisome. MAR03349 (EC 2.3.1.16), encoded by ACAA1 and MYO5B. PMID 7923814, 9920399, 9568246.
- 5-tetradecenoyl-CoA + O2 -> H2O2 + trans,cis-myristo-2,5-dienoyl-CoA in the peroxisome. MAR03350 (EC 1.3.3.6), encoded by ACOX3 or ACOX1. PMID 1047780, 8973539, 11135616.
- H2O + trans,cis-myristo-2,5-dienoyl-CoA -> cis-(3S)-hydroxytetradec-5-enoyl-CoA in the peroxisome. MAR03351 (EC 4.2.1.17), encoded by HADHA and EHHADH and ECI1 and ECI2. PMID 9568246, 7923814, 9920399, 10407780.
- cis-(3S)-hydroxytetradec-5-enoyl-CoA + NAD+ -> 3-oxomyrist-5-enoyl-CoA + H+ + NADH in the peroxisome. MAR03352 (EC 1.1.1.35, 1.1.1.211), encoded by ACAA1 and EHHADH and HSD17B4. PMID 8319713, 11427448, 9920399, 7923814.
- 3-oxomyrist-5-enoyl-CoA + CoA -> (3Z)-dodecenoyl-CoA + acetyl-CoA in the peroxisome. MAR03353 (EC 2.3.1.16), encoded by ACAA1 and MYO5B. PMID 9920399, 9568246, 7923814.
- (2E)-dodecenoyl-CoA <-> (3Z)-dodecenoyl-CoA in the peroxisome. MAR03355 (EC 5.3.3.8), encoded by HADHA and EHHADH and ECI1 and ECI2. PMID 8486162. Rhea 23719, 23716; KEGG R04100; MetaNetX MNXR97183.
- O2 + palmitoleoyl-CoA -> H2O2 + trans,cis-hexadeca-2,9-dienoyl-CoA in the peroxisome. MAR03364 (EC 1.3.3.6), encoded by ACOX3 or ACOX1. PMID 1047780, 8973539, 11135616. Closed in the default model.
- H2O + trans,cis-hexadeca-2,9-dienoyl-CoA -> (S)-3-hydroxypalmitoleoyl-CoA in the peroxisome. MAR03365 (EC 4.2.1.17), encoded by HADHA and EHHADH and ECI1 and ECI2. PMID 9920399, 10407780, 9568246, 7923814.
- (S)-3-hydroxypalmitoleoyl-CoA + NAD+ -> 3-oxopalmitoleoyl-CoA + H+ + NADH in the peroxisome. MAR03367 (EC 1.1.1.35, 1.1.1.211), encoded by ACAA1 and EHHADH and HSD17B4. PMID 7923814, 8319713, 11427448, 9920399.
- 3-oxopalmitoleoyl-CoA + CoA -> (7Z)-tetradecenoyl-CoA + acetyl-CoA in the peroxisome. MAR03368 (EC 2.3.1.16), encoded by ACAA1 and MYO5B. PMID 7923814, 9920399, 9568246.
- (7Z)-tetradecenoyl-CoA + O2 -> H2O2 + trans,cis-myristo-2,7-dienoyl-CoA in the peroxisome. MAR03369 (EC 1.3.3.6), encoded by ACOX3 or ACOX1. PMID 1047780, 8973539, 11135616.
- H2O + trans,cis-myristo-2,7-dienoyl-CoA -> cis-(3S)-hydroxytetradec-7-enoyl-CoA in the peroxisome. MAR03370 (EC 4.2.1.17), encoded by HADHA and EHHADH and ECI1 and ECI2. PMID 9568246, 7923814, 9920399, 10407780.
- cis-(3S)-hydroxytetradec-7-enoyl-CoA + NAD+ -> 3-oxomyrist-7-enoyl-CoA + H+ + NADH in the peroxisome. MAR03372 (EC 1.1.1.35, 1.1.1.211), encoded by ACAA1 and EHHADH and HSD17B4. PMID 8319713, 11427448, 9920399, 7923814.
- 3-oxomyrist-7-enoyl-CoA + CoA -> (5Z)-dodecenoyl-CoA + acetyl-CoA in the peroxisome. MAR03373 (EC 2.3.1.16), encoded by ACAA1 and MYO5B. PMID 9920399, 9568246, 7923814.
- (2E)-dodecenoyl-CoA <-> (5Z)-dodecenoyl-CoA in the peroxisome. MAR03375 (EC 5.3.3.8), encoded by HADHA and EHHADH and ECI1 and ECI2.

Genes: ACOX3, ACOX1, HADHA, EHHADH, ECI1, ECI2, ACAA1, HSD17B4, MYO5B